One subsystem of S43_minglc_871_04-11-2021 (andreas-wagner-uzh/community-assembly-2022), a genome-scale metabolic model of an organism or community that the file does not name: 7 reactions.
The model file names no subsystems; reactions are grouped by the subsystem or pathway that their identifiers have in BiGG, VMH, KEGG or MetaCyc, so a group may be only a fragment of its pathway.

1. Formate:NADP+ oxidoreductase
   NADPH + CO2 + H+ -> NADP + for  (cytosol)

2. Methanol:oxygen oxidereductase
   O2 + meoh -> H2O2 + Formaldehyde  (cytosol)

3. rxn07847
   Formaldehyde + H4MPT -> H2O + 5,10-Methylenetetrahydromethanopterin  (cytosol)

4. rxn07848
   NADP + 5,10-Methylenetetrahydromethanopterin -> NADPH + 5,10-Methenyltetrahydromethanopterin  (cytosol)

5. 5,10-Methenyltetrahydromethanopterin 10-hydrolase (decyclizing)
   H2O + 5,10-Methenyltetrahydromethanopterin <-> H+ + 5-Formyl-H4MPT  (cytosol)

6. Formylmethanofuran:5,6,7,8-tetrahydromethanopterin
   Formylmethanofuran + H4MPT <-> Methanofuran + 5-Formyl-H4MPT  (cytosol)

7. D-Xylulose-5-phosphate:formaldehyde glycolaldehydetransferase
   Formaldehyde + D-Xylulose5-phosphate -> Glyceraldehyde3-phosphate + dha  (cytosol)

Subsystem: Methane metabolism